Pathway: Biosynthesis of secondary metabolites - Bradyrhizobium arachidis (part 2 of 3)
KEGG pathway barh01110
Organism: Bradyrhizobium arachidis (Prokaryotes > Bacteria > Alphaproteobacteria > Bradyrhizobium)
Derived from the reference map by orthology, which does not show that the pathway is active here.

[Ubiquinone biosynthesis, O2-independent, prokaryotes, chorismate (+ polyprenyl-PP) => ubiquinol (module M00989, partly present)]
(7) 2-Methoxy-6-all-trans-polyprenyl-1,4-benzoquinol <=> 5-Methoxy-2-methyl-3-(all-trans-polyprenyl)benzene-1,4-diol. S-Adenosyl-L-methionine + 2-Methoxy-6-all-trans-polyprenyl-1,4-benzoquinol <=> S-Adenosyl-L-homocysteine + 5-Methoxy-2-methyl-3-(all-trans-polyprenyl)benzene-1,4-diol (R09737, EC 2.1.1.201). Catalysed by demethylmenaquinone methyltransferase / 2-methoxy-6-polyprenyl-1,4-benzoquinol methylase: WN72_00375.
(8) 5-Methoxy-2-methyl-3-(all-trans-polyprenyl)benzene-1,4-diol <=> 3-Demethylubiquinol. Reaction R13441. No gene is listed for this step.
(9) 3-Demethylubiquinol <=> Ubiquinol. S-Adenosyl-L-methionine + 3-Demethylubiquinol <=> S-Adenosyl-L-homocysteine + Ubiquinol (R12657, EC 2.1.1.64). Catalysed by 2-polyprenyl-6-hydroxyphenyl methylase / 3-demethylubiquinone-9 3-methyltransferase: WN72_02945.

[Ornithine-ammonia cycle (module M00978, partly present)]
(1) Ammonia <=> L-Glutamine. ATP + L-Glutamate + Ammonia <=> ADP + Orthophosphate + L-Glutamine (R00253, EC 6.3.1.2). Catalysed by glutamine synthetase: WN72_10975, WN72_22585, glnA (WN72_27725), WN72_46205.
(2) L-Glutamine <=> Carbamoyl phosphate. 2 ATP + L-Glutamine + HCO3- + H2O <=> 2 ADP + Orthophosphate + L-Glutamate + Carbamoyl phosphate (R00575, EC 6.3.5.5). Catalysed by carbamoyl-phosphate synthase large subunit: WN72_31430, WN72_41935; carbamoyl-phosphate synthase small subunit: WN72_41905.
(3) Carbamoyl phosphate <=> L-Citrulline. Carbamoyl phosphate + L-Ornithine <=> Orthophosphate + L-Citrulline (R01398, EC 2.1.3.3). Catalysed by ornithine carbamoyltransferase: argF (WN72_03395), WN72_23945.
(4) L-Citrulline <=> N-(L-Arginino)succinate. ATP + L-Citrulline + L-Aspartate <=> AMP + Diphosphate + N-(L-Arginino)succinate (R01954, EC 6.3.4.5). Catalysed by argininosuccinate synthase: WN72_01675.
(5) N-(L-Arginino)succinate <=> L-Arginine. N-(L-Arginino)succinate <=> Fumarate + L-Arginine (R01086, EC 4.3.2.1). Catalysed by argininosuccinate lyase: argH (WN72_44050).
(6) L-Arginine <=> CO2 + Ammonia. Reaction R13308. No gene is listed for this step.

[Phenylalanine biosynthesis, chorismate => phenylpyruvate => phenylalanine (module M00024, partly present)]
(1) Chorismate <=> Prephenate (R01715, EC 5.4.99.5). Catalysed by chorismate mutase: WN72_10895.
(2) Prephenate <=> Phenylpyruvate. Prephenate <=> Phenylpyruvate + H2O + CO2 (R01373, EC 4.2.1.51, 4.2.1.91). Catalysed by cyclohexadienyl dehydratase: WN72_25980; prephenate dehydratase: WN72_06165.
(3) Phenylpyruvate <=> L-Phenylalanine. L-Phenylalanine + 2-Oxoglutarate <=> Phenylpyruvate + L-Glutamate (R00694, EC 2.6.1.1, 2.6.1.9). Catalysed by aspartate aminotransferase: WN72_42165; histidinol-phosphate aminotransferase: WN72_43960.

[dTDP-L-Rha biosynthesis, Glc-1P => dTDP-L-Rha (module M00793, partly present)]
(1) D-Glucose 1-phosphate <=> dTDP-glucose. dTTP + D-Glucose 1-phosphate <=> Diphosphate + dTDP-glucose (R02328, EC 2.7.7.24). Catalysed by glucose-1-phosphate thymidylyltransferase: rfbA (WN72_11930).
(2) dTDP-glucose <=> dTDP-4-oxo-6-deoxy-D-glucose. dTDP-glucose <=> dTDP-4-oxo-6-deoxy-D-glucose + H2O (R06513, EC 4.2.1.46). Catalysed by dTDP-glucose 4,6-dehydratase: rfbB (WN72_11945), WN72_31465.
(3) dTDP-4-oxo-6-deoxy-D-glucose <=> dTDP-4-dehydro-beta-L-rhamnose (R06514, EC 5.1.3.13). Catalysed by dTDP-4-dehydrorhamnose 3,5-epimerase: rfbC (WN72_11940).
(4) dTDP-4-dehydro-beta-L-rhamnose <=> dTDP-L-rhamnose. Reaction R02777. No gene is listed for this step.

[C10-C20 isoprenoid biosynthesis, bacteria (module M00364, partly present)]
(1) Dimethylallyl diphosphate + Isopentenyl diphosphate <=> Geranyl diphosphate. Dimethylallyl diphosphate + Isopentenyl diphosphate <=> Diphosphate + Geranyl diphosphate (R01658, EC 2.5.1.1). Catalysed by farnesyl diphosphate synthase: WN72_40265, WN72_46855.
(2) Geranyl diphosphate + Isopentenyl diphosphate <=> trans,trans-Farnesyl diphosphate. Geranyl diphosphate + Isopentenyl diphosphate <=> Diphosphate + trans,trans-Farnesyl diphosphate (R02003, EC 2.5.1.10). Catalysed by farnesyl diphosphate synthase: WN72_40265, WN72_46855.
(3) trans,trans-Farnesyl diphosphate + Isopentenyl diphosphate <=> Geranylgeranyl diphosphate. Reaction R02061. No gene is listed for this step.

[Further reactions]
  3-Oxo-OPC8-CoA <=> OPC6-CoA. OPC6-CoA + Acetyl-CoA <=> CoA + 3-Oxo-OPC8-CoA (R07891, EC 2.3.1.16). Catalysed by acetyl-CoA acyltransferase: WN72_06095, WN72_35545, WN72_42075, WN72_43805.
  3-Oxo-OPC6-CoA <=> OPC4-CoA. OPC4-CoA + Acetyl-CoA <=> CoA + 3-Oxo-OPC6-CoA (R07895, EC 2.3.1.16). Catalysed by acetyl-CoA acyltransferase: WN72_06095, WN72_35545, WN72_42075, WN72_43805.
  3-Oxo-OPC4-CoA <=> (+)-7-Isojasmonic acid CoA. (+)-7-Isojasmonic acid CoA + Acetyl-CoA <=> CoA + 3-Oxo-OPC4-CoA (R07899, EC 2.3.1.16). Catalysed by acetyl-CoA acyltransferase: WN72_06095, WN72_35545, WN72_42075, WN72_43805.
  Geranylgeranyl diphosphate <=> Prephytoene diphosphate. 2 Geranylgeranyl diphosphate <=> Diphosphate + Prephytoene diphosphate (R02065, EC 2.5.1.32). Catalysed by 15-cis-phytoene synthase: WN72_26630.
  Prephytoene diphosphate <=> 15-cis-Phytoene. Prephytoene diphosphate <=> Diphosphate + 15-cis-Phytoene (R04218, EC 2.5.1.32). Catalysed by 15-cis-phytoene synthase: WN72_26630.
  Acetyl-CoA <=> Acetoacetyl-CoA. 2 Acetyl-CoA <=> CoA + Acetoacetyl-CoA (R00238, EC 2.3.1.16, 2.3.1.9). Catalysed by acetyl-CoA C-acetyltransferase: WN72_02845, WN72_06095, WN72_12235, WN72_16085, WN72_21110, WN72_21265, WN72_29735, WN72_34425, WN72_35245, WN72_35545, WN72_42075, WN72_43805, WN72_45490.
  trans-Anhydromevalonate 5-phosphate <=> Isopentenyl phosphate. trans-Anhydromevalonate 5-phosphate <=> Isopentenyl phosphate + CO2 (R12895, EC 4.1.1.126). Catalysed by flavin prenyltransferase: WN72_17940.
  (5S,6S)-6-Amino-5-hydroxycyclohexa-1,3-diene-1-carboxylate <=> (1R,6S)-6-Amino-5-oxocyclohex-2-ene-1-carboxylate (R09707, EC 5.3.3.17). Catalysed by trans-2,3-dihydro-3-hydroxyanthranilate isomerase: WN72_31505.
  5-Methylphenazine-1-carboxylate <=> Pyocyanine. 5-Methylphenazine-1-carboxylate + NADH + Oxygen <=> Pyocyanine + NAD+ + CO2 + H2O (R11346, EC 1.14.13.218). Catalysed by 5-methylphenazine-1-carboxylate 1-monooxygenase: WN72_12725, WN72_33960.
  Demethylmenaquinol <=> Menaquinol. Demethylmenaquinol + S-Adenosyl-L-methionine <=> Menaquinol + S-Adenosyl-L-homocysteine (R09736, EC 2.1.1.163). Catalysed by demethylmenaquinone methyltransferase / 2-methoxy-6-polyprenyl-1,4-benzoquinol methylase: WN72_00375.
  D-Fructose 6-phosphate <=> D-Mannose 6-phosphate. D-Mannose 6-phosphate <=> D-Fructose 6-phosphate (R00772, EC 5.3.1.8). Catalysed by mannose-6-phosphate isomerase: WN72_36540; mannose-1-phosphate guanylyltransferase / mannose-6-phosphate isomerase: WN72_32885.
  D-Mannose 6-phosphate <=> D-Mannose 1-phosphate (R01818, EC 5.4.2.8). Catalysed by phosphomannomutase / phosphoglucomutase: WN72_03720.
  D-Mannose 1-phosphate <=> GDP-mannose. GTP + D-Mannose 1-phosphate <=> Diphosphate + GDP-mannose (R00885, EC 2.7.7.13). Catalysed by mannose-1-phosphate guanylyltransferase / mannose-6-phosphate isomerase: WN72_32885.
  GDP-mannose <=> GDP-L-galactose (R00889, EC 5.1.3.18). Catalysed by GDP-D-mannose 3', 5'-epimerase: WN72_29130.
  L-Galactose <=> L-Galactono-1,4-lactone. L-Galactose + NAD+ <=> L-Galactono-1,4-lactone + NADH + H+ (R07675, EC 1.1.1.122). Catalysed by D-threo-aldose 1-dehydrogenase: WN72_03535, WN72_17000.
  Glycine <=> 5-Aminolevulinate. Succinyl-CoA + Glycine <=> 5-Aminolevulinate + CoA + CO2 (R00830, EC 2.3.1.37). Catalysed by 5-aminolevulinate synthase: hemA (WN72_45270).
  Anthranilate <=> Anthraniloyl-CoA. ATP + Anthranilate + CoA <=> AMP + Diphosphate + Anthraniloyl-CoA (R00982, EC 6.2.1.32). Catalysed by 2-aminobenzoate-CoA ligase: WN72_33940.
  Anthraniloyl-CoA <=> 2-Methylquinolin-4-ol. Anthraniloyl-CoA + 2 Malonyl-CoA <=> 2-Methylquinolin-4-ol + 3 CO2 + 3 CoA (R12049, EC 2.3.1.-). Catalysed by acyl carrier protein: WN72_22060.
  Indoleglycerol phosphate <=> Indole. Indoleglycerol phosphate <=> Indole + D-Glyceraldehyde 3-phosphate (R02340, EC 4.2.1.20). Catalysed by tryptophan synthase alpha chain: WN72_00450; tryptophan synthase beta chain: trpB.
  L-Methionine <=> S-Adenosyl-L-methionine. Orthophosphate + Diphosphate + S-Adenosyl-L-methionine <=> ATP + L-Methionine + H2O (R00177, EC 2.5.1.6). Catalysed by S-adenosylmethionine synthetase: WN72_33020.
  Phosphoenolpyruvate <=> 3-Phosphonopyruvate (R00661, EC 5.4.2.9). Catalysed by phosphoenolpyruvate phosphomutase: aepX (WN72_10290), WN72_10315.
  L-Tryptophan <=> Tryptamine. L-Tryptophan <=> Tryptamine + CO2 (R00685, EC 4.1.1.105, 4.1.1.28). Catalysed by aromatic-L-amino-acid/L-tryptophan decarboxylase: WN72_32445.
  L-Arogenate <=> L-Tyrosine. L-Arogenate + NAD+ <=> L-Tyrosine + CO2 + NADH + H+ (R00732, EC 1.3.1.43). Catalysed by cyclohexadieny/prephenate dehydrogenase: WN72_43965.
  L-Arogenate <=> L-Phenylalanine. L-Arogenate <=> L-Phenylalanine + H2O + CO2 (R00691, EC 4.2.1.51, 4.2.1.91). Catalysed by cyclohexadienyl dehydratase: WN72_25980; prephenate dehydratase: WN72_06165.
  3-Dehydroshikimate <=> 3,4-Dihydroxybenzoate. 3-Dehydroshikimate <=> 3,4-Dihydroxybenzoate + H2O (R01627, EC 4.2.1.118). Catalysed by 3-dehydroshikimate dehydratase: WN72_46315.
  L-Glutamate + L-Cysteine => gamma-L-Glutamyl-L-cysteine. ATP + L-Glutamate + L-Cysteine <=> ADP + Orthophosphate + gamma-L-Glutamyl-L-cysteine (R00894, EC 6.3.2.2). Catalysed by glutamate---cysteine ligase: WN72_45460.
  L-Histidine => Hercynine. L-Histidine + 3 S-Adenosyl-L-methionine + H+ <=> Hercynine + 3 S-Adenosyl-L-homocysteine (R01169, EC 2.1.1.44). Catalysed by L-histidine Nalpha-methyltransferase: egtD (WN72_31865).
  trans,trans-Farnesyl diphosphate <=> di-trans,poly-cis-Undecaprenyl diphosphate. trans,trans-Farnesyl diphosphate + 8 Isopentenyl diphosphate <=> di-trans,poly-cis-Undecaprenyl diphosphate + 8 Diphosphate (R06447, EC 2.5.1.31). Catalysed by undecaprenyl diphosphate synthase: WN72_27215, uppS (WN72_47295).
  trans,trans-Farnesyl diphosphate <=> all-trans-Octaprenyl diphosphate. trans,trans-Farnesyl diphosphate + 5 Isopentenyl diphosphate <=> all-trans-Octaprenyl diphosphate + 5 Diphosphate (R09248, EC 2.5.1.90). Catalysed by octaprenyl-diphosphate synthase: WN72_12875.
  Acyl-carrier protein + Malonyl-CoA <=> Malonyl-[acyl-carrier protein]. Malonyl-CoA + Acyl-carrier protein <=> CoA + Malonyl-[acyl-carrier protein] (R01626, EC 2.3.1.39). Catalysed by [acyl-carrier-protein] S-malonyltransferase: WN72_18780, fabD (WN72_22050).
  Acetyl-CoA <=> Malonyl-CoA. ATP + Acetyl-CoA + HCO3- <=> ADP + Orthophosphate + Malonyl-CoA (R00742, EC 6.4.1.2). Catalysed by acetyl-CoA carboxylase, biotin carboxylase subunit: accC (WN72_23610); acetyl-CoA carboxylase carboxyl transferase subunit alpha: WN72_03050; acetyl-CoA carboxylase carboxyl transferase subunit beta: WN72_00445; acetyl-CoA carboxylase biotin carboxyl carrier protein: WN72_23615.
  Acetaldehyde <=> Acetate. Acetaldehyde + NAD+ + H2O <=> Acetate + NADH + H+ (R00710, EC 1.2.1.3). Catalysed by aldehyde dehydrogenase (NAD+): WN72_15485, WN72_20265, WN72_43215.
  Acetate <=> Acetyl-CoA. ATP + Acetate + CoA <=> AMP + Diphosphate + Acetyl-CoA (R00235, EC 6.2.1.1). Catalysed by acetyl-CoA synthetase: WN72_01225, acs (WN72_01400), WN72_21315, WN72_41890.
  Propanoyl-CoA + Acetyl-CoA <=> 2-Methylacetoacetyl-CoA. Propanoyl-CoA + Acetyl-CoA <=> CoA + 2-Methylacetoacetyl-CoA (R00927, EC 2.3.1.16). Catalysed by acetyl-CoA acyltransferase: WN72_06095, WN72_35545, WN72_42075, WN72_43805.
  cis-beta-D-Glucosyl-2-hydroxycinnamate <=> cis-2-Hydroxycinnamate. cis-beta-D-Glucosyl-2-hydroxycinnamate + H2O <=> cis-2-Hydroxycinnamate + D-Glucose (R04998, EC 3.2.1.21). Catalysed by beta-glucosidase: WN72_34430, WN72_44135.
  Acetaldehyde <=> Acetate. Acetaldehyde + NADP+ + H2O <=> Acetate + NADPH + H+ (R00711, EC 1.2.1.-). Catalysed by aldehyde dehydrogenase: WN72_26905.
  Malonyl-CoA <=> Dodecanoyl-[acyl-carrier protein]. Malonyl-CoA + Acetyl-CoA <=> Dodecanoyl-[acyl-carrier protein] (R11671). Catalysed by 3-oxoacyl-[acyl-carrier protein] reductase: WN72_04250, WN72_06570, WN72_06575, WN72_09115, WN72_15090, WN72_16590, WN72_21710, fabG (WN72_22055), WN72_35190, WN72_35410, WN72_38185, WN72_40015, WN72_43690, WN72_44845, WN72_46120; enoyl-[acyl-carrier protein] reductase I: WN72_00300, WN72_13725, WN72_18320; [acyl-carrier-protein] S-malonyltransferase: WN72_18780, fabD.
  4-Hydroxybenzoyl-CoA <=> 4-Hydroxybenzoate. 4-Hydroxybenzoyl-CoA + H2O <=> 4-Hydroxybenzoate + CoA (R01301, EC 3.1.2.23). Catalysed by 4-hydroxybenzoyl-CoA thioesterase: WN72_05950.
  L-Aspartate <=> Oxaloacetate. L-Aspartate + 2-Oxoglutarate <=> Oxaloacetate + L-Glutamate (R00355, EC 2.6.1.1). Catalysed by aspartate aminotransferase: WN72_42165.
  Oxaloacetate <=> Phosphoenolpyruvate. ATP + Oxaloacetate <=> ADP + Phosphoenolpyruvate + CO2 (R00341, EC 4.1.1.49). Catalysed by phosphoenolpyruvate carboxykinase (ATP): WN72_45565.
  Phosphoenolpyruvate + Glycerone <=> Pyruvate + Glycerone phosphate (R01012, EC 2.7.1.121). Catalysed by phosphoenolpyruvate---glycerone phosphotransferase subunit DhaK: WN72_19520, WN72_35455.
  Pyruvate <=> Phosphoenolpyruvate. ATP + Pyruvate <=> ADP + Phosphoenolpyruvate (R00200, EC 2.7.1.40). Catalysed by pyruvate kinase: pyk (WN72_07185).
  Pyruvate <=> Acetyl-CoA. Pyruvate + CoA + NAD+ <=> Acetyl-CoA + CO2 + NADH + H+ (R00209, EC 1.2.1.104). Catalysed by pyruvate dehydrogenase E1 component subunit alpha: pdhA (WN72_26895); pyruvate dehydrogenase E1 component subunit beta: WN72_26890; pyruvate dehydrogenase E1 component: WN72_15480, WN72_44365; dihydrolipoyl dehydrogenase: WN72_02045, lpdA; pyruvate dehydrogenase E2 component (dihydrolipoyllysine-residue acetyltransferase): WN72_26875, WN72_44360.
  Pyruvate <=> Acetyl-CoA. 2 Reduced ferredoxin + Acetyl-CoA + CO2 + 2 H+ <=> 2 Oxidized ferredoxin + Pyruvate + CoA (R01196, EC 1.2.7.11). Catalysed by 2-oxoglutarate/2-oxoacid ferredoxin oxidoreductase subunit alpha: WN72_38590; 2-oxoglutarate/2-oxoacid ferredoxin oxidoreductase subunit beta: WN72_38600.
  4-Coumarate <=> 4-Hydroxystyrene. 4-Coumarate <=> 4-Hydroxystyrene + CO2 (R02952, EC 4.1.1.102). Catalysed by flavin prenyltransferase: WN72_17940.
  Sinapyl alcohol <=> Syringyl lignin (R03919, EC 1.11.1.21). Catalysed by catalase-peroxidase: katG (WN72_00280).
  3,4-Dihydroxy-L-phenylalanine <=> Dopamine. 3,4-Dihydroxy-L-phenylalanine <=> Dopamine + CO2 (R02080, EC 4.1.1.28). Catalysed by aromatic-L-amino-acid/L-tryptophan decarboxylase: WN72_32445.
  Dopamine <=> 3,4-Dihydroxyphenylacetaldehyde. Dopamine + H2O + Oxygen <=> 3,4-Dihydroxyphenylacetaldehyde + Ammonia + Hydrogen peroxide (R04300, EC 1.4.3.4). Catalysed by monoamine oxidase: WN72_01570, WN72_43225.
  L-Tyrosine <=> 3,4-Dihydroxy-L-phenylalanine. L-Tyrosine + Oxygen <=> 3,4-Dihydroxy-L-phenylalanine + H2O (R00731, EC 1.14.18.1). Catalysed by tyrosinase: WN72_11285.
  L-Tyrosine <=> 3-(4-Hydroxyphenyl)pyruvate. L-Tyrosine + 2-Oxoglutarate <=> 3-(4-Hydroxyphenyl)pyruvate + L-Glutamate (R00734, EC 2.6.1.1, 2.6.1.9). Catalysed by aspartate aminotransferase: WN72_42165; histidinol-phosphate aminotransferase: WN72_43960.
  L-Tyrosine <=> Tyramine. L-Tyrosine <=> Tyramine + CO2 (R00736, EC 4.1.1.28). Catalysed by aromatic-L-amino-acid/L-tryptophan decarboxylase: WN72_32445.
  Tyramine <=> Dopamine. Tyramine + Oxygen + NADH + H+ <=> Dopamine + NAD+ + H2O (R02383, EC 1.14.18.1). Catalysed by tyrosinase: WN72_11285.
  Coniferyl alcohol <=> Guaiacyl lignin (R02596, EC 1.11.1.21). Catalysed by catalase-peroxidase: katG.
  4-Coumaryl alcohol <=> p-Hydroxyphenyl lignin (R04007, EC 1.11.1.21). Catalysed by catalase-peroxidase: katG.
  Dimethylallyl diphosphate <=> tRNA containing 6-isopentenyladenosine. Dimethylallyl diphosphate + tRNA adenine <=> Diphosphate + tRNA containing 6-isopentenyladenosine (R01122, EC 2.5.1.75). Catalysed by tRNA dimethylallyltransferase: WN72_37180.
  N6-(Delta2-Isopentenyl)-adenine <=> Adenine. N6-(Delta2-Isopentenyl)-adenine + H2O + Acceptor <=> Adenine + 3-Methyl-2-butenal + Reduced acceptor (R05708, EC 1.5.99.12). Catalysed by cytokinin dehydrogenase: WN72_41640.
  Dimethylallyl diphosphate <=> 1-Hydroxy-2-methyl-2-butenyl 4-diphosphate. Dimethylallyl diphosphate + 2 Oxidized ferredoxin + H2O <=> 1-Hydroxy-2-methyl-2-butenyl 4-diphosphate + 2 Reduced ferredoxin + 2 H+ (R08210, EC 1.17.7.4). Catalysed by 4-hydroxy-3-methylbut-2-en-1-yl diphosphate reductase: ispH, WN72_16500.
  Menaquinone <=> Menaquinol. Menaquinone + H+ + NADH <=> Menaquinol + NAD+ (R02964, EC 1.6.5.2). Catalysed by NAD(P)H dehydrogenase (quinone): WN72_27125; NAD(P)H dehydrogenase (quinone): WN72_28440, WN72_43015.
  Phenazine-1-carboxylate <=> 1-Hydroxyphenazine. Phenazine-1-carboxylate + NADH + Oxygen + H+ <=> 1-Hydroxyphenazine + NAD+ + CO2 + H2O (R11578, EC 1.14.13.218). Catalysed by 5-methylphenazine-1-carboxylate 1-monooxygenase: WN72_12725, WN72_33960.
  Phylloquinol <=> Phylloquinone. Phylloquinone + NADH + H+ <=> Phylloquinol + NAD+ (R03816, EC 1.6.5.2). Catalysed by NAD(P)H dehydrogenase (quinone): WN72_27125; NAD(P)H dehydrogenase (quinone): WN72_28440, WN72_43015.
  2-Oxoglutarate <=> Succinyl-CoA. 2 Reduced ferredoxin + Succinyl-CoA + CO2 + 2 H+ <=> 2 Oxidized ferredoxin + 2-Oxoglutarate + CoA (R01197, EC 1.2.7.11, 1.2.7.3). Catalysed by 2-oxoglutarate/2-oxoacid ferredoxin oxidoreductase subunit alpha: WN72_38590; 2-oxoglutarate/2-oxoacid ferredoxin oxidoreductase subunit beta: WN72_38600.
  2-Oxoglutarate <=> Succinyl-CoA. 2-Oxoglutarate + CoA + NAD+ <=> Succinyl-CoA + CO2 + NADH + H+ (R08549, EC 1.2.1.105). Catalysed by 2-oxoglutarate dehydrogenase E1 component: sucA (WN72_02030); dihydrolipoyl dehydrogenase: WN72_02045, lpdA; 2-oxoglutarate dehydrogenase E2 component (dihydrolipoamide succinyltransferase): WN72_02035.
  L-Glutamate <=> 2-Oxoglutarate. 2 L-Glutamate + NADP+ <=> L-Glutamine + 2-Oxoglutarate + NADPH + H+ (R00114, EC 1.4.1.13). Catalysed by glutamate synthase (NADPH) large chain: WN72_43495; glutamate synthase (NADPH) small chain: gltD (WN72_43490).
  L-Glutamate <=> L-Glutamyl 5-phosphate. ATP + L-Glutamate <=> ADP + L-Glutamyl 5-phosphate (R00239, EC 2.7.2.11). Catalysed by glutamate 5-kinase: WN72_02155.
  L-Glutamate <=> N-Acetyl-L-glutamate. Acetyl-CoA + L-Glutamate <=> CoA + N-Acetyl-L-glutamate (R00259, EC 2.3.1.1). Catalysed by glutamate N-acetyltransferase / amino-acid N-acetyltransferase: WN72_02990.
  N-Acetyl-L-glutamate <=> N-Acetyl-L-glutamate 5-phosphate. ATP + N-Acetyl-L-glutamate <=> ADP + N-Acetyl-L-glutamate 5-phosphate (R02649, EC 2.7.2.8). Catalysed by acetylglutamate kinase: argB (WN72_03865).
  L-Glutamate + L-Aspartate 4-semialdehyde <=> 2-Oxoglutarate + L-2,4-Diaminobutanoate (R06977, EC 2.6.1.76). Catalysed by diaminobutyrate-2-oxoglutarate transaminase: ectB (WN72_10175).
  Uroporphyrinogen I <=> Coproporphyrinogen I. Uroporphyrinogen I <=> Coproporphyrinogen I + 4 CO2 (R04972, EC 4.1.1.37). Catalysed by uroporphyrinogen decarboxylase: WN72_12090.
  13(1)-Oxo-magnesium-protoporphyrin IX 13-monomethyl ester <=> Divinylprotochlorophyllide. 13(1)-Oxo-magnesium-protoporphyrin IX 13-monomethyl ester + S-Adenosyl-L-methionine <=> Divinylprotochlorophyllide + 5'-Deoxyadenosine + L-Methionine (R06270, EC 1.21.98.3). Catalysed by anaerobic magnesium-protoporphyrin IX monomethyl ester cyclase: bchE (WN72_47290).
  13(1)-Hydroxy-magnesium-protoporphyrin IX 13-monomethyl ester <=> 13(1)-Oxo-magnesium-protoporphyrin IX 13-monomethyl ester. 13(1)-Hydroxy-magnesium-protoporphyrin IX 13-monomethyl ester + S-Adenosyl-L-methionine <=> 13(1)-Oxo-magnesium-protoporphyrin IX 13-monomethyl ester + 5'-Deoxyadenosine + L-Methionine (R06269, EC 1.21.98.3). Catalysed by anaerobic magnesium-protoporphyrin IX monomethyl ester cyclase: bchE.
  Magnesium protoporphyrin monomethyl ester <=> 13(1)-Hydroxy-magnesium-protoporphyrin IX 13-monomethyl ester. Magnesium protoporphyrin monomethyl ester + S-Adenosyl-L-methionine + H2O <=> 13(1)-Hydroxy-magnesium-protoporphyrin IX 13-monomethyl ester + 5'-Deoxyadenosine + L-Methionine (R06268, EC 1.21.98.3). Catalysed by anaerobic magnesium-protoporphyrin IX monomethyl ester cyclase: bchE.
  Heme <=> Heme O. Heme + H2O + trans,trans-Farnesyl diphosphate <=> Heme O + Diphosphate (R07411, EC 2.5.1.141). Catalysed by heme o synthase: WN72_45410.
  Heme O <=> Heme A. Heme O + H2O + 2 Acceptor <=> Heme A + 2 Reduced acceptor (R07412, EC 1.17.99.9). Catalysed by heme a synthase: WN72_27830.
  Heme <=> Biliverdin-IX-delta. Heme + 3 Reduced acceptor + 3 Oxygen <=> Biliverdin-IX-delta + CO + Fe2+ + 3 Acceptor + 3 H2O (R11816, EC 1.14.99.58). Catalysed by heme oxygenase (biliverdin-IX-beta and delta-forming): WN72_45575.
  3-Phospho-D-glycerate <=> 3-Phospho-D-glyceroyl phosphate. ATP + 3-Phospho-D-glycerate <=> ADP + 3-Phospho-D-glyceroyl phosphate (R01512, EC 2.7.2.3). Catalysed by phosphoglycerate kinase: pgk (WN72_06740).
  3-Phospho-D-glycerate <=> 3-Phosphonooxypyruvate. 3-Phospho-D-glycerate + NAD+ <=> 3-Phosphonooxypyruvate + NADH + H+ (R01513, EC 1.1.1.95). Catalysed by D-3-phosphoglycerate dehydrogenase / 2-oxoglutarate reductase: WN72_04070, WN72_07545, WN72_16005, WN72_17440, WN72_25965, WN72_37440, WN72_39095, WN72_42080.
  L-Serine <=> Pyruvate. L-Serine <=> Pyruvate + Ammonia (R00220, EC 4.3.1.19). Catalysed by threonine dehydratase: WN72_06135, WN72_26625, WN72_32730, WN72_37170.
  L-Serine <=> O-Phospho-L-serine. O-Phospho-L-serine + H2O <=> L-Serine + Orthophosphate (R00582, EC 3.1.3.3). Catalysed by phosphoserine phosphatase: serB (WN72_37185).
  O-Phospho-L-serine <=> 3-Phosphonooxypyruvate. O-Phospho-L-serine + 2-Oxoglutarate <=> 3-Phosphonooxypyruvate + L-Glutamate (R04173, EC 2.6.1.52). Catalysed by phosphoserine aminotransferase: WN72_42085.
  L-Cystathionine <=> L-Homocysteine. L-Cystathionine + H2O <=> L-Homocysteine + Ammonia + Pyruvate (R01286, EC 4.4.1.13). Catalysed by cysteine-S-conjugate beta-lyase: metC (WN72_24970).
  L-Homocysteine <=> L-Methionine. 5-Methyltetrahydrofolate + L-Homocysteine <=> Tetrahydrofolate + L-Methionine (R00946, EC 2.1.1.13). Catalysed by 5-methyltetrahydrofolate--homocysteine methyltransferase: WN72_06150.
  2-(2'-Methylthio)ethylmalic acid <=> 3-(2'-Methylthio)ethylmalic acid (R08620, EC 4.2.1.170). Catalysed by 3-isopropylmalate/(R)-2-methylmalate dehydratase large subunit: leuC.
  2-Oxo-5-methylthiopentanoic acid <=> Homomethionine. 2-Oxo-5-methylthiopentanoic acid + L-Amino acid <=> Homomethionine + 2-Oxo acid (R08622, EC 2.6.1.-). Catalysed by branched-chain amino acid aminotransferase: WN72_02830, WN72_10360, WN72_42445.
  L-Homocysteine <=> L-Methionine. 5-Methyltetrahydropteroyltri-L-glutamate + L-Homocysteine <=> Tetrahydropteroyltri-L-glutamate + L-Methionine (R04405, EC 2.1.1.14). Catalysed by 5-methyltetrahydropteroyltriglutamate--homocysteine methyltransferase: WN72_10840, WN72_31210, WN72_39865.
  D-Glycerate <=> 2-Phospho-D-glycerate. D-Glycerate + ATP <=> 2-Phospho-D-glycerate + ADP (R08572, EC 2.7.1.165). Catalysed by glycerate 2-kinase: WN72_06040.
  2-Phospho-D-glycerate <=> Phosphoenolpyruvate. 2-Phospho-D-glycerate <=> Phosphoenolpyruvate + H2O (R00658, EC 4.2.1.11). Catalysed by enolase 1/2/3: WN72_26945.
  2-Phospho-D-glycerate <=> 3-Phospho-D-glycerate (R01518, EC 5.4.2.11). Catalysed by 2,3-bisphosphoglycerate-dependent phosphoglycerate mutase: WN72_00800.
  Ammonia <=> L-Glutamine. L-Glutamine + H2O <=> L-Glutamate + Ammonia (R00256, EC 3.5.1.2, 6.3.5.5). Catalysed by glutaminase: glsA (WN72_21145); carbamoyl-phosphate synthase large subunit: WN72_31430, WN72_41935; carbamoyl-phosphate synthase small subunit: WN72_41905; phosphoribosylformylglycinamidine synthase subunit PurQ / glutaminase: WN72_31955.
  L-Proline <=> (S)-1-Pyrroline-5-carboxylate. L-Proline + NAD+ <=> (S)-1-Pyrroline-5-carboxylate + NADH + H+ (R01248, EC 1.5.1.2). Catalysed by pyrroline-5-carboxylate reductase: WN72_42420.
  L-Proline <=> (S)-1-Pyrroline-5-carboxylate. L-Proline + NADP+ <=> (S)-1-Pyrroline-5-carboxylate + NADPH + H+ (R01251, EC 1.5.1.2). Catalysed by pyrroline-5-carboxylate reductase: WN72_42420.
  L-Proline <=> (S)-1-Pyrroline-5-carboxylate. L-Proline + Quinone <=> (S)-1-Pyrroline-5-carboxylate + Hydroquinone (R01253, EC 1.5.5.2). Catalysed by RHH-type transcriptional regulator, proline utilization regulon repressor / proline dehydrogenase / delta 1-pyrroline-5-carboxylate dehydrogenase: WN72_41480.
  ATP + Glycerol <=> ADP + sn-Glycerol 3-phosphate (R00847, EC 2.7.1.30). Catalysed by glycerol kinase: glpK (WN72_06115).
  Links D-Glyceraldehyde and D-Glycerate. D-Glyceraldehyde + NAD+ + H2O <=> D-Glycerate + NADH + H+ (R01752, EC 1.2.1.3). Catalysed by aldehyde dehydrogenase (NAD+): WN72_15485, WN72_20265, WN72_43215.
  Links Triacylglycerol and 1,2-Diacyl-sn-glycerol. Triacylglycerol + H2O <=> 1,2-Diacyl-sn-glycerol + Fatty acid (R02250, EC 3.1.1.3). Catalysed by triacylglycerol lipase: WN72_39165.
  CDP-diacylglycerol <=> Phosphatidylserine. CDP-diacylglycerol + L-Serine <=> CMP + Phosphatidylserine (R01800, EC 2.7.8.8). Catalysed by CDP-diacylglycerol---serine O-phosphatidyltransferase: WN72_10265, WN72_10375, WN72_20395.
  Phosphatidylserine <=> Phosphatidylethanolamine. Phosphatidylserine <=> Phosphatidylethanolamine + CO2 (R02055, EC 4.1.1.65). Catalysed by phosphatidylserine decarboxylase: WN72_20390, psd (WN72_37945).
  Phosphatidate <=> CDP-diacylglycerol. CTP + Phosphatidate <=> Diphosphate + CDP-diacylglycerol (R01799, EC 2.7.7.41). Catalysed by phosphatidate cytidylyltransferase: WN72_27210.
  CDP-diacylglycerol <=> Phosphatidylcholine. CDP-diacylglycerol + Choline <=> CMP + Phosphatidylcholine (R05794, EC 2.7.8.24). Catalysed by phosphatidylcholine synthase: WN72_26105.
  Phosphatidate <=> 1-Acyl-sn-glycerol 3-phosphate. Phosphatidate + CoA <=> 1-Acyl-sn-glycerol 3-phosphate + Acyl-CoA (R02241, EC 2.3.1.51). Catalysed by 1-acyl-sn-glycerol-3-phosphate acyltransferase: WN72_43980.
  Phosphatidylcholine <=> 1,2-Diacyl-sn-glycerol. Phosphatidylcholine + H2O <=> 1,2-Diacyl-sn-glycerol + Choline phosphate (R01312, EC 3.1.4.3). Catalysed by phospholipase C: WN72_38475.
  1,2-Diacyl-sn-glycerol <=> Phosphatidate. ATP + 1,2-Diacyl-sn-glycerol <=> ADP + Phosphatidate (R02240, EC 2.7.1.107). Catalysed by diacylglycerol kinase (ATP): WN72_20310.
  Links Triacylglycerol and 1,2-Diacyl-sn-glycerol. Triacylglycerol + CoA <=> 1,2-Diacyl-sn-glycerol + Acyl-CoA (R02251, EC 2.3.1.20). Catalysed by wax synthase / diacylglycerol O-acyltransferase: WN72_15795.
  Phosphatidylethanolamine <=> 1,2-Diacyl-sn-glycerol. Phosphatidylethanolamine + H2O <=> 1,2-Diacyl-sn-glycerol + Ethanolamine phosphate (R02052, EC 3.1.4.3). Catalysed by phospholipase C: WN72_38475.
  Phosphatidylethanolamine <=> Phosphatidyl-N-methylethanolamine. S-Adenosyl-L-methionine + Phosphatidylethanolamine <=> S-Adenosyl-L-homocysteine + Phosphatidyl-N-methylethanolamine (R02056, EC 2.1.1.17). Catalysed by phosphatidylethanolamine/phosphatidyl-N-methylethanolamine N-methyltransferase: WN72_00825, WN72_07850, WN72_16935, WN72_26985, WN72_37960.
  Phosphatidyl-N-methylethanolamine <=> Phosphatidyl-N-dimethylethanolamine. S-Adenosyl-L-methionine + Phosphatidyl-N-methylethanolamine <=> S-Adenosyl-L-homocysteine + Phosphatidyl-N-dimethylethanolamine (R03424, EC 2.1.1.71). Catalysed by phosphatidylethanolamine/phosphatidyl-N-methylethanolamine N-methyltransferase: WN72_00825, WN72_07850, WN72_16935, WN72_26985, WN72_37960.
  Phosphatidyl-N-dimethylethanolamine <=> Phosphatidylcholine. S-Adenosyl-L-methionine + Phosphatidyl-N-dimethylethanolamine <=> S-Adenosyl-L-homocysteine + Phosphatidylcholine (R01320, EC 2.1.1.71). Catalysed by phosphatidylethanolamine/phosphatidyl-N-methylethanolamine N-methyltransferase: WN72_00825, WN72_07850, WN72_16935, WN72_26985, WN72_37960.
  ADP <=> ATP. ATP + NDP <=> ADP + Nucleoside triphosphate (R00331, EC 2.7.4.6). Catalysed by nucleoside-diphosphate kinase: WN72_22215.
  L-Ornithine <=> L-Glutamate 5-semialdehyde. L-Ornithine + 2-Oxoglutarate <=> L-Glutamate 5-semialdehyde + L-Glutamate (R00667, EC 2.6.1.13). Catalysed by ornithine--oxo-acid transaminase: WN72_15670, WN72_16515.
  L-Glutamate 5-semialdehyde <=> L-Glutamyl 5-phosphate. L-Glutamate 5-semialdehyde + Orthophosphate + NADP+ <=> L-Glutamyl 5-phosphate + NADPH + H+ (R03313, EC 1.2.1.41). Catalysed by glutamate-5-semialdehyde dehydrogenase: WN72_02150.
  N-Acetyl-L-glutamate 5-semialdehyde <=> N-Acetyl-L-glutamate 5-phosphate. N-Acetyl-L-glutamate 5-semialdehyde + Orthophosphate + NADP+ <=> N-Acetyl-L-glutamate 5-phosphate + NADPH + H+ (R03443, EC 1.2.1.38). Catalysed by N-acetyl-gamma-glutamyl-phosphate reductase: argC (WN72_23935).
